One subsystem of Vibrio cholerae O1 biovar eltor str. N16961 SEED model (ModelSEED/ProjectNotebooks), a genome-scale metabolic model of Vibrio cholerae O1 biovar El Tor str. N16961: 4 reactions and 3 genes.

1. Acetyl-CoA:orthophosphate acetyltransferase, EC 2.3.1.8
   Phosphate + Acetyl-CoA + H+ <=> CoA + Acetylphosphate  (cytosol)
   Genes: peg.1083

2. ATP:(d)GMP phosphotransferase, EC 2.7.4.8
   ATP + dGMP <=> ADP + dGDP  (cytosol)
   Genes: peg.4332

3. ATP:(d)GMP phosphotransferase, EC 2.7.4.8
   ATP + GMP <=> ADP + GDP  (cytosol)
   Genes: peg.4332

4. D-Glyceraldehyde-3-phosphate ketol-isomerase, EC 5.3.1.1
   Glyceraldehyde3-phosphate <=> Glycerone-phosphate  (cytosol)
   Genes: peg.4291

Subsystem: MLST